Histidine metabolism - Vibrio sp. sp1
KEGG pathway vip00340
Organism: Vibrio sp. sp1 (Prokaryotes > Bacteria > other Gammaproteobacteria > Vibrio)
The steps and any description are KEGG's general ones. This genome's genes are matched to them by orthology.
Class: Metabolism > Amino acid metabolism

Histidine biosynthesis, PRPP => histidine (module M00026, complete in this genome):
1. 5-Phospho-alpha-D-ribose 1-diphosphate <=> 1-(5-Phospho-D-ribosyl)-ATP. 1-(5-Phospho-D-ribosyl)-ATP + Diphosphate <=> ATP + 5-Phospho-alpha-D-ribose 1-diphosphate (R01071, EC 2.4.2.17). Catalysed by ATP phosphoribosyltransferase: hisG (H9L11_12620).
2. 1-(5-Phospho-D-ribosyl)-ATP => Phosphoribosyl-AMP. 1-(5-Phospho-D-ribosyl)-ATP + H2O <=> Phosphoribosyl-AMP + Diphosphate (R04035, EC 3.6.1.31). Catalysed by phosphoribosyl-AMP cyclohydrolase / phosphoribosyl-ATP pyrophosphohydrolase: H9L11_12655.
3. Phosphoribosyl-AMP => 5-(5-Phospho-D-ribosylaminoformimino)-1-(5-phosphoribosyl)-imidazole-4-carboxamide. Phosphoribosyl-AMP + H2O <=> 5-(5-Phospho-D-ribosylaminoformimino)-1-(5-phosphoribosyl)-imidazole-4-carboxamide (R04037, EC 3.5.4.19). Catalysed by phosphoribosyl-AMP cyclohydrolase / phosphoribosyl-ATP pyrophosphohydrolase: H9L11_12655.
4. 5-(5-Phospho-D-ribosylaminoformimino)-1-(5-phosphoribosyl)-imidazole-4-carboxamide <=> N-(5'-Phospho-D-1'-ribulosylformimino)-5-amino-1-(5''-phospho-D-ribosyl)-4-imidazolecarboxamide (R04640, EC 5.3.1.16). Catalysed by phosphoribosylformimino-5-aminoimidazole carboxamide ribotide isomerase: hisA (H9L11_12645).
5. N-(5'-Phospho-D-1'-ribulosylformimino)-5-amino-1-(5''-phospho-D-ribosyl)-4-imidazolecarboxamide => D-erythro-1-(Imidazol-4-yl)glycerol 3-phosphate. N-(5'-Phospho-D-1'-ribulosylformimino)-5-amino-1-(5''-phospho-D-ribosyl)-4-imidazolecarboxamide + L-Glutamine <=> D-erythro-1-(Imidazol-4-yl)glycerol 3-phosphate + 1-(5'-Phosphoribosyl)-5-amino-4-imidazolecarboxamide + L-Glutamate (R04558, EC 4.3.2.10). Catalysed by imidazole glycerol-phosphate synthase subunit HisF: hisF (H9L11_12650); imidazole glycerol-phosphate synthase subunit HisH: hisH (H9L11_12640).
6. D-erythro-1-(Imidazol-4-yl)glycerol 3-phosphate => 3-(Imidazol-4-yl)-2-oxopropyl phosphate. D-erythro-1-(Imidazol-4-yl)glycerol 3-phosphate <=> 3-(Imidazol-4-yl)-2-oxopropyl phosphate + H2O (R03457, EC 4.2.1.19). Catalysed by imidazoleglycerol-phosphate dehydratase / histidinol-phosphatase: hisB (H9L11_12635).
7. 3-(Imidazol-4-yl)-2-oxopropyl phosphate <=> L-Histidinol phosphate. L-Histidinol phosphate + 2-Oxoglutarate <=> 3-(Imidazol-4-yl)-2-oxopropyl phosphate + L-Glutamate (R03243, EC 2.6.1.9). Catalysed by histidinol-phosphate aminotransferase: H9L11_12630.
8. L-Histidinol phosphate => L-Histidinol. L-Histidinol phosphate + H2O <=> L-Histidinol + Orthophosphate (R03013, EC 3.1.3.15). Catalysed by imidazoleglycerol-phosphate dehydratase / histidinol-phosphatase: hisB.
9. L-Histidinol => L-Histidinal. L-Histidinol + NAD+ <=> L-Histidinal + NADH + H+ (R03012, EC 1.1.1.23). Catalysed by histidinol dehydrogenase: hisD (H9L11_12625).
10. L-Histidinal => L-Histidine. L-Histidinal + H2O + NAD+ <=> L-Histidine + NADH + H+ (R01163, EC 1.1.1.23). Catalysed by histidinol dehydrogenase: hisD.

Histidine degradation, histidine => N-formiminoglutamate => glutamate (module M00045, complete in this genome):
1. L-Histidine => Urocanate. L-Histidine <=> Urocanate + Ammonia (R01168, EC 4.3.1.3). Catalysed by histidine ammonia-lyase: H9L11_11470, hutH (H9L11_13205).
2. Urocanate => 4-Imidazolone-5-propanoate. 4-Imidazolone-5-propanoate <=> Urocanate + H2O (R02914, EC 4.2.1.49). Catalysed by urocanate hydratase: H9L11_13210.
3. 4-Imidazolone-5-propanoate => N-Formimino-L-glutamate. 4-Imidazolone-5-propanoate + H2O <=> N-Formimino-L-glutamate (R02288, EC 3.5.2.7). Catalysed by imidazolonepropionase: H9L11_13220.
4. N-Formimino-L-glutamate => N-Formyl-L-glutamate. Reaction R02286. No gene is listed for this step.
5. N-Formyl-L-glutamate => L-Glutamate. Reaction R00525. No gene is listed for this step.
- Alternative to steps 4-5: N-Formimino-L-glutamate => L-Glutamate. N-Formimino-L-glutamate + H2O <=> L-Glutamate + Formamide (R02285, EC 3.5.3.8). Catalysed by formiminoglutamase: H9L11_13215.

Further reactions:
- Imidazole-4-acetaldehyde => Imidazole-4-acetate. Imidazole-4-acetaldehyde + NAD+ + H2O <=> Imidazole-4-acetate + NADH + H+ (R04065, EC 1.2.1.3). Catalysed by aldehyde dehydrogenase (NAD+): H9L11_18765.
- N-Formyl-L-aspartate => L-Aspartate. N-Formyl-L-aspartate + H2O <=> Formate + L-Aspartate (R00526, EC 3.5.1.15). Catalysed by aspartoacylase: H9L11_19975.

Modules complete in this genome:
- Histidine biosynthesis, PRPP => histidine (M00026)
- Histidine degradation, histidine => N-formiminoglutamate => glutamate (M00045)
